Saccharomyces_cerevisiae (Yeast-Species-GEMs, yeastGEM): Inositol phosphate metabolism (part 2 of 2)
Organism: Saccharomyces cerevisiae
200 reactions and 22 genes.

- H2O + 1-phosphatidyl-1D-myo-inositol 3-phosphate (1-16:0, 2-16:1) → 1-phosphatidyl-1D-myo-inositol (1-16:0, 2-16:1) + phosphate in the cell envelope. PI 3-P phosphatase (1-16:0, 2-16:1), cell envelope (EC 3.1.3.-, 3.1.3.36), encoded by INP52 or INP53.
- ATP + 1-phosphatidyl-1D-myo-inositol (1-16:0, 2-16:1) → H+ + ADP + 1-phosphatidyl-1D-myo-inositol 4-phosphate (1-16:0, 2-16:1) in the cell envelope. phosphatidylinositol 4-kinase (1-16:0, 2-16:1), cell envelope (EC 2.7.1.67), encoded by LSB6 or STT4.
- ATP + 1-phosphatidyl-1D-myo-inositol 4-phosphate (1-16:0, 2-16:1) → H+ + ADP + 1-phosphatidyl-1D-myo-inositol 4,5-bisphosphate (1-16:0, 2-16:1) in the cell envelope. PI 4-P 5-kinase (1-16:0, 2-16:1), cell envelope (EC 2.7.1.68), encoded by MSS4.
- 1-phosphatidyl-1D-myo-inositol 4,5-bisphosphate (1-16:0, 2-16:1) + H2O → 1-phosphatidyl-1D-myo-inositol 4-phosphate (1-16:0, 2-16:1) + phosphate in the cell envelope. PI 4,5-P2 phosphatase (1-16:0, 2-16:1), cell envelope (EC 3.1.3.-, 3.1.3.36), encoded by INP51 or INP52 or INP53.
- 1-phosphatidyl-1D-myo-inositol 4-phosphate (1-16:0, 2-16:1) + H2O → 1-phosphatidyl-1D-myo-inositol (1-16:0, 2-16:1) + phosphate in the cell envelope. PI 4-P phosphatase (1-16:0, 2-16:1), cell envelope (EC 3.1.3.-, 3.1.3.36), encoded by INP52 or INP53.
- H2O + 1-phosphatidyl-1D-myo-inositol 3,5-bisphosphate (1-16:1, 2-16:1) → phosphate + 1-phosphatidyl-1D-myo-inositol 3-phosphate (1-16:1, 2-16:1) in the cell envelope. PI 3,5-P2 phosphatase (1-16:1, 2-16:1), cell envelope (EC 3.1.3.-, 3.1.3.36), encoded by INP52 or INP53.
- H2O + 1-phosphatidyl-1D-myo-inositol 3-phosphate (1-16:1, 2-16:1) → 1-phosphatidyl-1D-myo-inositol (1-16:1, 2-16:1) + phosphate in the cell envelope. PI 3-P phosphatase (1-16:1, 2-16:1), cell envelope (EC 3.1.3.-, 3.1.3.36), encoded by INP52 or INP53.
- ATP + 1-phosphatidyl-1D-myo-inositol (1-16:1, 2-16:1) → H+ + ADP + 1-phosphatidyl-1D-myo-inositol 4-phosphate (1-16:1, 2-16:1) in the cell envelope. phosphatidylinositol 4-kinase (1-16:1, 2-16:1), cell envelope (EC 2.7.1.67), encoded by LSB6 or STT4.
- ATP + 1-phosphatidyl-1D-myo-inositol 4-phosphate (1-16:1, 2-16:1) → H+ + ADP + 1-phosphatidyl-1D-myo-inositol 4,5-bisphosphate (1-16:1, 2-16:1) in the cell envelope. PI 4-P 5-kinase (1-16:1, 2-16:1), cell envelope (EC 2.7.1.68), encoded by MSS4.
- 1-phosphatidyl-1D-myo-inositol 4,5-bisphosphate (1-16:1, 2-16:1) + H2O → 1-phosphatidyl-1D-myo-inositol 4-phosphate (1-16:1, 2-16:1) + phosphate in the cell envelope. PI 4,5-P2 phosphatase (1-16:1, 2-16:1), cell envelope (EC 3.1.3.-, 3.1.3.36), encoded by INP51 or INP52 or INP53.
- 1-phosphatidyl-1D-myo-inositol 4-phosphate (1-16:1, 2-16:1) + H2O → 1-phosphatidyl-1D-myo-inositol (1-16:1, 2-16:1) + phosphate in the cell envelope. PI 4-P phosphatase (1-16:1, 2-16:1), cell envelope (EC 3.1.3.-, 3.1.3.36), encoded by INP52 or INP53.
- H2O + 1-phosphatidyl-1D-myo-inositol 3,5-bisphosphate (1-18:0, 2-16:1) → phosphate + 1-phosphatidyl-1D-myo-inositol 3-phosphate (1-18:0, 2-16:1) in the cell envelope. PI 3,5-P2 phosphatase (1-18:0, 2-16:1), cell envelope (EC 3.1.3.-, 3.1.3.36), encoded by INP52 or INP53.
- H2O + 1-phosphatidyl-1D-myo-inositol 3-phosphate (1-18:0, 2-16:1) → 1-phosphatidyl-1D-myo-inositol (1-18:0, 2-16:1) + phosphate in the cell envelope. PI 3-P phosphatase (1-18:0, 2-16:1), cell envelope (EC 3.1.3.-, 3.1.3.36), encoded by INP52 or INP53.
- ATP + 1-phosphatidyl-1D-myo-inositol (1-18:0, 2-16:1) → H+ + ADP + 1-phosphatidyl-1D-myo-inositol 4-phosphate (1-18:0, 2-16:1) in the cell envelope. phosphatidylinositol 4-kinase (1-18:0, 2-16:1), cell envelope (EC 2.7.1.67), encoded by LSB6 or STT4.
- ATP + 1-phosphatidyl-1D-myo-inositol 4-phosphate (1-18:0, 2-16:1) → H+ + ADP + 1-phosphatidyl-1D-myo-inositol 4,5-bisphosphate (1-18:0, 2-16:1) in the cell envelope. PI 4-P 5-kinase (1-18:0, 2-16:1), cell envelope (EC 2.7.1.68), encoded by MSS4.
- 1-phosphatidyl-1D-myo-inositol 4,5-bisphosphate (1-18:0, 2-16:1) + H2O → 1-phosphatidyl-1D-myo-inositol 4-phosphate (1-18:0, 2-16:1) + phosphate in the cell envelope. PI 4,5-P2 phosphatase (1-18:0, 2-16:1), cell envelope (EC 3.1.3.-, 3.1.3.36), encoded by INP51 or INP52 or INP53.
- 1-phosphatidyl-1D-myo-inositol 4-phosphate (1-18:0, 2-16:1) + H2O → 1-phosphatidyl-1D-myo-inositol (1-18:0, 2-16:1) + phosphate in the cell envelope. PI 4-P phosphatase (1-18:0, 2-16:1), cell envelope (EC 3.1.3.-, 3.1.3.36), encoded by INP52 or INP53.
- H2O + 1-phosphatidyl-1D-myo-inositol 3,5-bisphosphate (1-18:1, 2-16:1) → phosphate + 1-phosphatidyl-1D-myo-inositol 3-phosphate (1-18:1, 2-16:1) in the cell envelope. PI 3,5-P2 phosphatase (1-18:1, 2-16:1), cell envelope (EC 3.1.3.-, 3.1.3.36), encoded by INP52 or INP53.
- H2O + 1-phosphatidyl-1D-myo-inositol 3-phosphate (1-18:1, 2-16:1) → 1-phosphatidyl-1D-myo-inositol (1-18:1, 2-16:1) + phosphate in the cell envelope. PI 3-P phosphatase (1-18:1, 2-16:1), cell envelope (EC 3.1.3.-, 3.1.3.36), encoded by INP52 or INP53.
- ATP + 1-phosphatidyl-1D-myo-inositol (1-18:1, 2-16:1) → H+ + ADP + 1-phosphatidyl-1D-myo-inositol 4-phosphate (1-18:1, 2-16:1) in the cell envelope. phosphatidylinositol 4-kinase (1-18:1, 2-16:1), cell envelope (EC 2.7.1.67), encoded by LSB6 or STT4.
- ATP + 1-phosphatidyl-1D-myo-inositol 4-phosphate (1-18:1, 2-16:1) → H+ + ADP + 1-phosphatidyl-1D-myo-inositol 4,5-bisphosphate (1-18:1, 2-16:1) in the cell envelope. PI 4-P 5-kinase (1-18:1, 2-16:1), cell envelope (EC 2.7.1.68), encoded by MSS4.
- 1-phosphatidyl-1D-myo-inositol 4,5-bisphosphate (1-18:1, 2-16:1) + H2O → 1-phosphatidyl-1D-myo-inositol 4-phosphate (1-18:1, 2-16:1) + phosphate in the cell envelope. PI 4,5-P2 phosphatase (1-18:1, 2-16:1), cell envelope (EC 3.1.3.-, 3.1.3.36), encoded by INP51 or INP52 or INP53.
- 1-phosphatidyl-1D-myo-inositol 4-phosphate (1-18:1, 2-16:1) + H2O → 1-phosphatidyl-1D-myo-inositol (1-18:1, 2-16:1) + phosphate in the cell envelope. PI 4-P phosphatase (1-18:1, 2-16:1), cell envelope (EC 3.1.3.-, 3.1.3.36), encoded by INP52 or INP53.
- H2O + 1-phosphatidyl-1D-myo-inositol 3,5-bisphosphate (1-16:0, 2-18:1) → phosphate + 1-phosphatidyl-1D-myo-inositol 3-phosphate (1-16:0, 2-18:1) in the cell envelope. PI 3,5-P2 phosphatase (1-16:0, 2-18:1), cell envelope (EC 3.1.3.-, 3.1.3.36), encoded by INP52 or INP53.
- H2O + 1-phosphatidyl-1D-myo-inositol 3-phosphate (1-16:0, 2-18:1) → 1-phosphatidyl-1D-myo-inositol (1-16:0, 2-18:1) + phosphate in the cell envelope. PI 3-P phosphatase (1-16:0, 2-18:1), cell envelope (EC 3.1.3.-, 3.1.3.36), encoded by INP52 or INP53.
- ATP + 1-phosphatidyl-1D-myo-inositol (1-16:0, 2-18:1) → H+ + ADP + 1-phosphatidyl-1D-myo-inositol 4-phosphate (1-16:0, 2-18:1) in the cell envelope. phosphatidylinositol 4-kinase (1-16:0, 2-18:1), cell envelope (EC 2.7.1.67), encoded by LSB6 or STT4.
- ATP + 1-phosphatidyl-1D-myo-inositol 4-phosphate (1-16:0, 2-18:1) → H+ + ADP + 1-phosphatidyl-1D-myo-inositol 4,5-bisphosphate (1-16:0, 2-18:1) in the cell envelope. PI 4-P 5-kinase (1-16:0, 2-18:1), cell envelope (EC 2.7.1.68), encoded by MSS4.
- 1-phosphatidyl-1D-myo-inositol 4,5-bisphosphate (1-16:0, 2-18:1) + H2O → 1-phosphatidyl-1D-myo-inositol 4-phosphate (1-16:0, 2-18:1) + phosphate in the cell envelope. PI 4,5-P2 phosphatase (1-16:0, 2-18:1), cell envelope (EC 3.1.3.-, 3.1.3.36), encoded by INP51 or INP52 or INP53.
- 1-phosphatidyl-1D-myo-inositol 4-phosphate (1-16:0, 2-18:1) + H2O → 1-phosphatidyl-1D-myo-inositol (1-16:0, 2-18:1) + phosphate in the cell envelope. PI 4-P phosphatase (1-16:0, 2-18:1), cell envelope (EC 3.1.3.-, 3.1.3.36), encoded by INP52 or INP53.
- H2O + 1-phosphatidyl-1D-myo-inositol 3,5-bisphosphate (1-16:1, 2-18:1) → phosphate + 1-phosphatidyl-1D-myo-inositol 3-phosphate (1-16:1, 2-18:1) in the cell envelope. PI 3,5-P2 phosphatase (1-16:1, 2-18:1), cell envelope (EC 3.1.3.-, 3.1.3.36), encoded by INP52 or INP53.
- H2O + 1-phosphatidyl-1D-myo-inositol 3-phosphate (1-16:1, 2-18:1) → 1-phosphatidyl-1D-myo-inositol (1-16:1, 2-18:1) + phosphate in the cell envelope. PI 3-P phosphatase (1-16:1, 2-18:1), cell envelope (EC 3.1.3.-, 3.1.3.36), encoded by INP52 or INP53.
- ATP + 1-phosphatidyl-1D-myo-inositol (1-16:1, 2-18:1) → H+ + ADP + 1-phosphatidyl-1D-myo-inositol 4-phosphate (1-16:1, 2-18:1) in the cell envelope. phosphatidylinositol 4-kinase (1-16:1, 2-18:1), cell envelope (EC 2.7.1.67), encoded by LSB6 or STT4.
- ATP + 1-phosphatidyl-1D-myo-inositol 4-phosphate (1-16:1, 2-18:1) → H+ + ADP + 1-phosphatidyl-1D-myo-inositol 4,5-bisphosphate (1-16:1, 2-18:1) in the cell envelope. PI 4-P 5-kinase (1-16:1, 2-18:1), cell envelope (EC 2.7.1.68), encoded by MSS4.
- 1-phosphatidyl-1D-myo-inositol 4,5-bisphosphate (1-16:1, 2-18:1) + H2O → 1-phosphatidyl-1D-myo-inositol 4-phosphate (1-16:1, 2-18:1) + phosphate in the cell envelope. PI 4,5-P2 phosphatase (1-16:1, 2-18:1), cell envelope (EC 3.1.3.-, 3.1.3.36), encoded by INP51 or INP52 or INP53.
- 1-phosphatidyl-1D-myo-inositol 4-phosphate (1-16:1, 2-18:1) + H2O → 1-phosphatidyl-1D-myo-inositol (1-16:1, 2-18:1) + phosphate in the cell envelope. PI 4-P phosphatase (1-16:1, 2-18:1), cell envelope (EC 3.1.3.-, 3.1.3.36), encoded by INP52 or INP53.
- H2O + 1-phosphatidyl-1D-myo-inositol 3,5-bisphosphate (1-18:0, 2-18:1) → phosphate + 1-phosphatidyl-1D-myo-inositol 3-phosphate (1-18:0, 2-18:1) in the cell envelope. PI 3,5-P2 phosphatase (1-18:0, 2-18:1), cell envelope (EC 3.1.3.-, 3.1.3.36), encoded by INP52 or INP53.
- H2O + 1-phosphatidyl-1D-myo-inositol 3-phosphate (1-18:0, 2-18:1) → 1-phosphatidyl-1D-myo-inositol (1-18:0, 2-18:1) + phosphate in the cell envelope. PI 3-P phosphatase (1-18:0, 2-18:1), cell envelope (EC 3.1.3.-, 3.1.3.36), encoded by INP52 or INP53.
- ATP + 1-phosphatidyl-1D-myo-inositol (1-18:0, 2-18:1) → H+ + ADP + 1-phosphatidyl-1D-myo-inositol 4-phosphate (1-18:0, 2-18:1) in the cell envelope. phosphatidylinositol 4-kinase (1-18:0, 2-18:1), cell envelope (EC 2.7.1.67), encoded by LSB6 or STT4.
- ATP + 1-phosphatidyl-1D-myo-inositol 4-phosphate (1-18:0, 2-18:1) → H+ + ADP + 1-phosphatidyl-1D-myo-inositol 4,5-bisphosphate (1-18:0, 2-18:1) in the cell envelope. PI 4-P 5-kinase (1-18:0, 2-18:1), cell envelope (EC 2.7.1.68), encoded by MSS4.
- 1-phosphatidyl-1D-myo-inositol 4,5-bisphosphate (1-18:0, 2-18:1) + H2O → 1-phosphatidyl-1D-myo-inositol 4-phosphate (1-18:0, 2-18:1) + phosphate in the cell envelope. PI 4,5-P2 phosphatase (1-18:0, 2-18:1), cell envelope (EC 3.1.3.-, 3.1.3.36), encoded by INP51 or INP52 or INP53.
- 1-phosphatidyl-1D-myo-inositol 4-phosphate (1-18:0, 2-18:1) + H2O → 1-phosphatidyl-1D-myo-inositol (1-18:0, 2-18:1) + phosphate in the cell envelope. PI 4-P phosphatase (1-18:0, 2-18:1), cell envelope (EC 3.1.3.-, 3.1.3.36), encoded by INP52 or INP53.
- H2O + 1-phosphatidyl-1D-myo-inositol 3,5-bisphosphate (1-18:1, 2-18:1) → phosphate + 1-phosphatidyl-1D-myo-inositol 3-phosphate (1-18:1, 2-18:1) in the cell envelope. PI 3,5-P2 phosphatase (1-18:1, 2-18:1), cell envelope (EC 3.1.3.-, 3.1.3.36), encoded by INP52 or INP53.
- H2O + 1-phosphatidyl-1D-myo-inositol 3-phosphate (1-18:1, 2-18:1) → 1-phosphatidyl-1D-myo-inositol (1-18:1, 2-18:1) + phosphate in the cell envelope. PI 3-P phosphatase (1-18:1, 2-18:1), cell envelope (EC 3.1.3.-, 3.1.3.36), encoded by INP52 or INP53.
- ATP + 1-phosphatidyl-1D-myo-inositol (1-18:1, 2-18:1) → H+ + ADP + 1-phosphatidyl-1D-myo-inositol 4-phosphate (1-18:1, 2-18:1) in the cell envelope. phosphatidylinositol 4-kinase (1-18:1, 2-18:1), cell envelope (EC 2.7.1.67), encoded by LSB6 or STT4.
- ATP + 1-phosphatidyl-1D-myo-inositol 4-phosphate (1-18:1, 2-18:1) → H+ + ADP + 1-phosphatidyl-1D-myo-inositol 4,5-bisphosphate (1-18:1, 2-18:1) in the cell envelope. PI 4-P 5-kinase (1-18:1, 2-18:1), cell envelope (EC 2.7.1.68), encoded by MSS4.
- 1-phosphatidyl-1D-myo-inositol 4,5-bisphosphate (1-18:1, 2-18:1) + H2O → 1-phosphatidyl-1D-myo-inositol 4-phosphate (1-18:1, 2-18:1) + phosphate in the cell envelope. PI 4,5-P2 phosphatase (1-18:1, 2-18:1), cell envelope (EC 3.1.3.-, 3.1.3.36), encoded by INP51 or INP52 or INP53.
- 1-phosphatidyl-1D-myo-inositol 4-phosphate (1-18:1, 2-18:1) + H2O → 1-phosphatidyl-1D-myo-inositol (1-18:1, 2-18:1) + phosphate in the cell envelope. PI 4-P phosphatase (1-18:1, 2-18:1), cell envelope (EC 3.1.3.-, 3.1.3.36), encoded by INP52 or INP53.
- H2O + 1-phosphatidyl-1D-myo-inositol 3,5-bisphosphate (1-16:0, 2-16:1) → phosphate + 1-phosphatidyl-1D-myo-inositol 3-phosphate (1-16:0, 2-16:1) in the cytoplasm. PI 3,5-P2 phosphatase (1-16:0, 2-16:1), cytoplasm (EC 3.1.3.-, 3.1.3.36), encoded by INP52 or INP53.
- H2O + 1-phosphatidyl-1D-myo-inositol 3-phosphate (1-16:0, 2-16:1) → phosphate + 1-phosphatidyl-1D-myo-inositol (1-16:0, 2-16:1) in the cytoplasm. PI 3-P phosphatase (1-16:0, 2-16:1), cytoplasm (EC 3.1.3.-, 3.1.3.36, 3.1.3.64), encoded by YMR1 or INP52 or INP53.
- H2O + 1-phosphatidyl-1D-myo-inositol 3,5-bisphosphate (1-16:1, 2-16:1) → phosphate + 1-phosphatidyl-1D-myo-inositol 3-phosphate (1-16:1, 2-16:1) in the cytoplasm. PI 3,5-P2 phosphatase (1-16:1, 2-16:1), cytoplasm (EC 3.1.3.-, 3.1.3.36), encoded by INP52 or INP53.
- H2O + 1-phosphatidyl-1D-myo-inositol 3-phosphate (1-16:1, 2-16:1) → phosphate + 1-phosphatidyl-1D-myo-inositol (1-16:1, 2-16:1) in the cytoplasm. PI 3-P phosphatase (1-16:1, 2-16:1), cytoplasm (EC 3.1.3.-, 3.1.3.36, 3.1.3.64), encoded by YMR1 or INP52 or INP53.
- H2O + 1-phosphatidyl-1D-myo-inositol 3,5-bisphosphate (1-18:0, 2-16:1) → phosphate + 1-phosphatidyl-1D-myo-inositol 3-phosphate (1-18:0, 2-16:1) in the cytoplasm. PI 3,5-P2 phosphatase (1-18:0, 2-16:1), cytoplasm (EC 3.1.3.-, 3.1.3.36), encoded by INP52 or INP53.
- H2O + 1-phosphatidyl-1D-myo-inositol 3-phosphate (1-18:0, 2-16:1) → phosphate + 1-phosphatidyl-1D-myo-inositol (1-18:0, 2-16:1) in the cytoplasm. PI 3-P phosphatase (1-18:0, 2-16:1), cytoplasm (EC 3.1.3.-, 3.1.3.36, 3.1.3.64), encoded by YMR1 or INP52 or INP53.
- H2O + 1-phosphatidyl-1D-myo-inositol 3,5-bisphosphate (1-18:1, 2-16:1) → phosphate + 1-phosphatidyl-1D-myo-inositol 3-phosphate (1-18:1, 2-16:1) in the cytoplasm. PI 3,5-P2 phosphatase (1-18:1, 2-16:1), cytoplasm (EC 3.1.3.-, 3.1.3.36), encoded by INP52 or INP53.
- H2O + 1-phosphatidyl-1D-myo-inositol 3-phosphate (1-18:1, 2-16:1) → phosphate + 1-phosphatidyl-1D-myo-inositol (1-18:1, 2-16:1) in the cytoplasm. PI 3-P phosphatase (1-18:1, 2-16:1), cytoplasm (EC 3.1.3.-, 3.1.3.36, 3.1.3.64), encoded by YMR1 or INP52 or INP53.
- H2O + 1-phosphatidyl-1D-myo-inositol 3,5-bisphosphate (1-16:0, 2-18:1) → phosphate + 1-phosphatidyl-1D-myo-inositol 3-phosphate (1-16:0, 2-18:1) in the cytoplasm. PI 3,5-P2 phosphatase (1-16:0, 2-18:1), cytoplasm (EC 3.1.3.-, 3.1.3.36), encoded by INP52 or INP53.
- H2O + 1-phosphatidyl-1D-myo-inositol 3-phosphate (1-16:0, 2-18:1) → phosphate + 1-phosphatidyl-1D-myo-inositol (1-16:0, 2-18:1) in the cytoplasm. PI 3-P phosphatase (1-16:0, 2-18:1), cytoplasm (EC 3.1.3.-, 3.1.3.36, 3.1.3.64), encoded by YMR1 or INP52 or INP53.
- H2O + 1-phosphatidyl-1D-myo-inositol 3,5-bisphosphate (1-16:1, 2-18:1) → phosphate + 1-phosphatidyl-1D-myo-inositol 3-phosphate (1-16:1, 2-18:1) in the cytoplasm. PI 3,5-P2 phosphatase (1-16:1, 2-18:1), cytoplasm (EC 3.1.3.-, 3.1.3.36), encoded by INP52 or INP53.
- H2O + 1-phosphatidyl-1D-myo-inositol 3-phosphate (1-16:1, 2-18:1) → phosphate + 1-phosphatidyl-1D-myo-inositol (1-16:1, 2-18:1) in the cytoplasm. PI 3-P phosphatase (1-16:1, 2-18:1), cytoplasm (EC 3.1.3.-, 3.1.3.36, 3.1.3.64), encoded by YMR1 or INP52 or INP53.
- H2O + 1-phosphatidyl-1D-myo-inositol 3,5-bisphosphate (1-18:0, 2-18:1) → phosphate + 1-phosphatidyl-1D-myo-inositol 3-phosphate (1-18:0, 2-18:1) in the cytoplasm. PI 3,5-P2 phosphatase (1-18:0, 2-18:1), cytoplasm (EC 3.1.3.-, 3.1.3.36), encoded by INP52 or INP53.
- H2O + 1-phosphatidyl-1D-myo-inositol 3-phosphate (1-18:0, 2-18:1) → phosphate + 1-phosphatidyl-1D-myo-inositol (1-18:0, 2-18:1) in the cytoplasm. PI 3-P phosphatase (1-18:0, 2-18:1), cytoplasm (EC 3.1.3.-, 3.1.3.36, 3.1.3.64), encoded by YMR1 or INP52 or INP53.
- H2O + 1-phosphatidyl-1D-myo-inositol 3,5-bisphosphate (1-18:1, 2-18:1) → phosphate + 1-phosphatidyl-1D-myo-inositol 3-phosphate (1-18:1, 2-18:1) in the cytoplasm. PI 3,5-P2 phosphatase (1-18:1, 2-18:1), cytoplasm (EC 3.1.3.-, 3.1.3.36), encoded by INP52 or INP53.
- H2O + 1-phosphatidyl-1D-myo-inositol 3-phosphate (1-18:1, 2-18:1) → phosphate + 1-phosphatidyl-1D-myo-inositol (1-18:1, 2-18:1) in the cytoplasm. PI 3-P phosphatase (1-18:1, 2-18:1), cytoplasm (EC 3.1.3.-, 3.1.3.36, 3.1.3.64), encoded by YMR1 or INP52 or INP53.
- H2O + 1-phosphatidyl-1D-myo-inositol 4,5-bisphosphate (1-16:0, 2-16:1) → phosphate + 1-phosphatidyl-1D-myo-inositol 4-phosphate (1-16:0, 2-16:1) in the cytoplasm. PI 4,5-P2 phosphatase (1-16:0, 2-16:1), cytoplasm (EC 3.1.3.-, 3.1.3.36), encoded by INP51 or INP52 or INP53.
- H2O + 1-phosphatidyl-1D-myo-inositol 4-phosphate (1-16:0, 2-16:1) → phosphate + 1-phosphatidyl-1D-myo-inositol (1-16:0, 2-16:1) in the cytoplasm. PI 4-P phosphatase (1-16:0, 2-16:1), cytoplasm (EC 3.1.3.-, 3.1.3.36), encoded by INP52 or INP53.
- H2O + 1-phosphatidyl-1D-myo-inositol 4,5-bisphosphate (1-16:1, 2-16:1) → phosphate + 1-phosphatidyl-1D-myo-inositol 4-phosphate (1-16:1, 2-16:1) in the cytoplasm. PI 4,5-P2 phosphatase (1-16:1, 2-16:1), cytoplasm (EC 3.1.3.-, 3.1.3.36), encoded by INP51 or INP52 or INP53.
- H2O + 1-phosphatidyl-1D-myo-inositol 4-phosphate (1-16:1, 2-16:1) → phosphate + 1-phosphatidyl-1D-myo-inositol (1-16:1, 2-16:1) in the cytoplasm. PI 4-P phosphatase (1-16:1, 2-16:1), cytoplasm (EC 3.1.3.-, 3.1.3.36), encoded by INP52 or INP53.
- H2O + 1-phosphatidyl-1D-myo-inositol 4,5-bisphosphate (1-18:0, 2-16:1) → phosphate + 1-phosphatidyl-1D-myo-inositol 4-phosphate (1-18:0, 2-16:1) in the cytoplasm. PI 4,5-P2 phosphatase (1-18:0, 2-16:1), cytoplasm (EC 3.1.3.-, 3.1.3.36), encoded by INP51 or INP52 or INP53.
- H2O + 1-phosphatidyl-1D-myo-inositol 4-phosphate (1-18:0, 2-16:1) → phosphate + 1-phosphatidyl-1D-myo-inositol (1-18:0, 2-16:1) in the cytoplasm. PI 4-P phosphatase (1-18:0, 2-16:1), cytoplasm (EC 3.1.3.-, 3.1.3.36), encoded by INP52 or INP53.
- H2O + 1-phosphatidyl-1D-myo-inositol 4,5-bisphosphate (1-18:1, 2-16:1) → phosphate + 1-phosphatidyl-1D-myo-inositol 4-phosphate (1-18:1, 2-16:1) in the cytoplasm. PI 4,5-P2 phosphatase (1-18:1, 2-16:1), cytoplasm (EC 3.1.3.-, 3.1.3.36), encoded by INP51 or INP52 or INP53.
- H2O + 1-phosphatidyl-1D-myo-inositol 4-phosphate (1-18:1, 2-16:1) → phosphate + 1-phosphatidyl-1D-myo-inositol (1-18:1, 2-16:1) in the cytoplasm. PI 4-P phosphatase (1-18:1, 2-16:1), cytoplasm (EC 3.1.3.-, 3.1.3.36), encoded by INP52 or INP53.
- H2O + 1-phosphatidyl-1D-myo-inositol 4,5-bisphosphate (1-16:0, 2-18:1) → phosphate + 1-phosphatidyl-1D-myo-inositol 4-phosphate (1-16:0, 2-18:1) in the cytoplasm. PI 4,5-P2 phosphatase (1-16:0, 2-18:1), cytoplasm (EC 3.1.3.-, 3.1.3.36), encoded by INP51 or INP52 or INP53.
- H2O + 1-phosphatidyl-1D-myo-inositol 4-phosphate (1-16:0, 2-18:1) → phosphate + 1-phosphatidyl-1D-myo-inositol (1-16:0, 2-18:1) in the cytoplasm. PI 4-P phosphatase (1-16:0, 2-18:1), cytoplasm (EC 3.1.3.-, 3.1.3.36), encoded by INP52 or INP53.
- H2O + 1-phosphatidyl-1D-myo-inositol 4,5-bisphosphate (1-16:1, 2-18:1) → phosphate + 1-phosphatidyl-1D-myo-inositol 4-phosphate (1-16:1, 2-18:1) in the cytoplasm. PI 4,5-P2 phosphatase (1-16:1, 2-18:1), cytoplasm (EC 3.1.3.-, 3.1.3.36), encoded by INP51 or INP52 or INP53.
- H2O + 1-phosphatidyl-1D-myo-inositol 4-phosphate (1-16:1, 2-18:1) → phosphate + 1-phosphatidyl-1D-myo-inositol (1-16:1, 2-18:1) in the cytoplasm. PI 4-P phosphatase (1-16:1, 2-18:1), cytoplasm (EC 3.1.3.-, 3.1.3.36), encoded by INP52 or INP53.
- H2O + 1-phosphatidyl-1D-myo-inositol 4,5-bisphosphate (1-18:0, 2-18:1) → phosphate + 1-phosphatidyl-1D-myo-inositol 4-phosphate (1-18:0, 2-18:1) in the cytoplasm. PI 4,5-P2 phosphatase (1-18:0, 2-18:1), cytoplasm (EC 3.1.3.-, 3.1.3.36), encoded by INP51 or INP52 or INP53.
- H2O + 1-phosphatidyl-1D-myo-inositol 4-phosphate (1-18:0, 2-18:1) → phosphate + 1-phosphatidyl-1D-myo-inositol (1-18:0, 2-18:1) in the cytoplasm. PI 4-P phosphatase (1-18:0, 2-18:1), cytoplasm (EC 3.1.3.-, 3.1.3.36), encoded by INP52 or INP53.
- H2O + 1-phosphatidyl-1D-myo-inositol 4,5-bisphosphate (1-18:1, 2-18:1) → phosphate + 1-phosphatidyl-1D-myo-inositol 4-phosphate (1-18:1, 2-18:1) in the cytoplasm. PI 4,5-P2 phosphatase (1-18:1, 2-18:1), cytoplasm (EC 3.1.3.-, 3.1.3.36), encoded by INP51 or INP52 or INP53.
- H2O + 1-phosphatidyl-1D-myo-inositol 4-phosphate (1-18:1, 2-18:1) → phosphate + 1-phosphatidyl-1D-myo-inositol (1-18:1, 2-18:1) in the cytoplasm. PI 4-P phosphatase (1-18:1, 2-18:1), cytoplasm (EC 3.1.3.-, 3.1.3.36), encoded by INP52 or INP53.
- H2O + 1-phosphatidyl-1D-myo-inositol 4,5-bisphosphate (1-16:0, 2-16:1) → phosphate + 1-phosphatidyl-1D-myo-inositol 4-phosphate (1-16:0, 2-16:1) in the endoplasmic reticulum membrane. PI 4,5-P2 phosphatase (1-16:0, 2-16:1), ER membrane (EC 3.1.3.36), encoded by INP54.
- H2O + 1-phosphatidyl-1D-myo-inositol 4-phosphate (1-16:0, 2-16:1) → phosphate + 1-phosphatidyl-1D-myo-inositol (1-16:0, 2-16:1) in the endoplasmic reticulum membrane. PI 4-P phosphatase (1-16:0, 2-16:1), ER membrane (EC 3.1.3.-), encoded by SAC1.
- H2O + 1-phosphatidyl-1D-myo-inositol 4,5-bisphosphate (1-16:1, 2-16:1) → phosphate + 1-phosphatidyl-1D-myo-inositol 4-phosphate (1-16:1, 2-16:1) in the endoplasmic reticulum membrane. PI 4,5-P2 phosphatase (1-16:1, 2-16:1), ER membrane (EC 3.1.3.36), encoded by INP54.
- H2O + 1-phosphatidyl-1D-myo-inositol 4-phosphate (1-16:1, 2-16:1) → phosphate + 1-phosphatidyl-1D-myo-inositol (1-16:1, 2-16:1) in the endoplasmic reticulum membrane. PI 4-P phosphatase (1-16:1, 2-16:1), ER membrane (EC 3.1.3.-), encoded by SAC1.
- H2O + 1-phosphatidyl-1D-myo-inositol 4,5-bisphosphate (1-18:0, 2-16:1) → phosphate + 1-phosphatidyl-1D-myo-inositol 4-phosphate (1-18:0, 2-16:1) in the endoplasmic reticulum membrane. PI 4,5-P2 phosphatase (1-18:0, 2-16:1), ER membrane (EC 3.1.3.36), encoded by INP54.
- H2O + 1-phosphatidyl-1D-myo-inositol 4-phosphate (1-18:0, 2-16:1) → phosphate + 1-phosphatidyl-1D-myo-inositol (1-18:0, 2-16:1) in the endoplasmic reticulum membrane. PI 4-P phosphatase (1-18:0, 2-16:1), ER membrane (EC 3.1.3.-), encoded by SAC1.
- H2O + 1-phosphatidyl-1D-myo-inositol 4,5-bisphosphate (1-18:1, 2-16:1) → phosphate + 1-phosphatidyl-1D-myo-inositol 4-phosphate (1-18:1, 2-16:1) in the endoplasmic reticulum membrane. PI 4,5-P2 phosphatase (1-18:1, 2-16:1), ER membrane (EC 3.1.3.36), encoded by INP54.
- H2O + 1-phosphatidyl-1D-myo-inositol 4-phosphate (1-18:1, 2-16:1) → phosphate + 1-phosphatidyl-1D-myo-inositol (1-18:1, 2-16:1) in the endoplasmic reticulum membrane. PI 4-P phosphatase (1-18:1, 2-16:1), ER membrane (EC 3.1.3.-), encoded by SAC1.
- H2O + 1-phosphatidyl-1D-myo-inositol 4,5-bisphosphate (1-16:0, 2-18:1) → phosphate + 1-phosphatidyl-1D-myo-inositol 4-phosphate (1-16:0, 2-18:1) in the endoplasmic reticulum membrane. PI 4,5-P2 phosphatase (1-16:0, 2-18:1), ER membrane (EC 3.1.3.36), encoded by INP54.
- H2O + 1-phosphatidyl-1D-myo-inositol 4-phosphate (1-16:0, 2-18:1) → phosphate + 1-phosphatidyl-1D-myo-inositol (1-16:0, 2-18:1) in the endoplasmic reticulum membrane. PI 4-P phosphatase (1-16:0, 2-18:1), ER membrane (EC 3.1.3.-), encoded by SAC1.
- H2O + 1-phosphatidyl-1D-myo-inositol 4,5-bisphosphate (1-16:1, 2-18:1) → phosphate + 1-phosphatidyl-1D-myo-inositol 4-phosphate (1-16:1, 2-18:1) in the endoplasmic reticulum membrane. PI 4,5-P2 phosphatase (1-16:1, 2-18:1), ER membrane (EC 3.1.3.36), encoded by INP54.
- H2O + 1-phosphatidyl-1D-myo-inositol 4-phosphate (1-16:1, 2-18:1) → phosphate + 1-phosphatidyl-1D-myo-inositol (1-16:1, 2-18:1) in the endoplasmic reticulum membrane. PI 4-P phosphatase (1-16:1, 2-18:1), ER membrane (EC 3.1.3.-), encoded by SAC1.
- H2O + 1-phosphatidyl-1D-myo-inositol 4,5-bisphosphate (1-18:0, 2-18:1) → phosphate + 1-phosphatidyl-1D-myo-inositol 4-phosphate (1-18:0, 2-18:1) in the endoplasmic reticulum membrane. PI 4,5-P2 phosphatase (1-18:0, 2-18:1), ER membrane (EC 3.1.3.36), encoded by INP54.
- H2O + 1-phosphatidyl-1D-myo-inositol 4-phosphate (1-18:0, 2-18:1) → phosphate + 1-phosphatidyl-1D-myo-inositol (1-18:0, 2-18:1) in the endoplasmic reticulum membrane. PI 4-P phosphatase (1-18:0, 2-18:1), ER membrane (EC 3.1.3.-), encoded by SAC1.
- H2O + 1-phosphatidyl-1D-myo-inositol 4,5-bisphosphate (1-18:1, 2-18:1) → phosphate + 1-phosphatidyl-1D-myo-inositol 4-phosphate (1-18:1, 2-18:1) in the endoplasmic reticulum membrane. PI 4,5-P2 phosphatase (1-18:1, 2-18:1), ER membrane (EC 3.1.3.36), encoded by INP54.
- H2O + 1-phosphatidyl-1D-myo-inositol 4-phosphate (1-18:1, 2-18:1) → phosphate + 1-phosphatidyl-1D-myo-inositol (1-18:1, 2-18:1) in the endoplasmic reticulum membrane. PI 4-P phosphatase (1-18:1, 2-18:1), ER membrane (EC 3.1.3.-), encoded by SAC1.